One subsystem of Arnold2014_fum2_Cntl_Loopless_Rmax (HAHerrmann/FluxSamplingCol0Fum2), a genome-scale metabolic model of Arabidopsis thaliana: 4 reactions and 6 genes.

1. F6P kinase, EC 2.7.1.105
   ATP + Fructose 6-phosphate => ADP + H+, proton + Fructose 2,6-bisphosphate  (cytosol)
   Genes: 4*(F2KP [AT1G07110]) Closed in the default model.

2. F26BP phosphorylase, EC 3.1.3.46
   Fructose 2,6-bisphosphate + H2O, water => Orthophosphate + Fructose 6-phosphate  (cytosol)
   Genes: 4*(F2KP [AT1G07110]) Closed in the default model.

3. S6P synthase, EC 2.4.1.14
   UDP-Glucose + Fructose 6-phosphate => Sucrose-6-phosphate + Uridine diphosphate  (cytosol)
   Genes: 2*(SPS1F [AT5G20280]) or 4*(SPS1F [AT5G20280]) Closed in the default model.

4. S6P phosphorylase, EC 3.1.3.24
   Sucrose-6-phosphate + H2O, water => Sucrose + Orthophosphate  (cytosol)
   Genes: 2*(AT2G35840 or SPP2 [AT3G52340]) Closed in the default model.

Subsystem: sucrose synthesis